85963.7 (emmamglass/Bacterial_Pathogens_GENRE_Database), a genome-scale metabolic model of Helicobacter pylori J99: subsystems with one or two reactions
The model file names no subsystems; reactions are grouped by the subsystem or pathway that their identifiers have in BiGG, VMH, KEGG or MetaCyc, so a group may be only a fragment of its pathway.
Identifiers like lok:Loa_02491 are KEGG genes, often of other species, which seem to stand in for this genome's matching genes.

beta-alanine biosynthesis II
- CoA + ATP + Propionate → Propionyl-CoA + PPi + AMP + H+ in the cytosol. Propionate--Coa Ligase (EC 6.2.1.1, 6.2.1.17), encoded by lok:Loa_02491.

cyanate degradation
- H2CO3 + H+ ⇌ CO2 + H2O in the cytosol. Carbonic acid hydro-lyase (EC 4.2.1.1), encoded by arq:BWQ92_12045 or hpj:jhp_1112 or mrm:A7982_13556 or hpj:jhp_0004.

Kdo transfer to lipid IVA III (Chlamydia)
- CMP-KDO + kdo2-lipid iva ⇌ Kdo3-lipid IVA + CMP + H+ in the cytosol. Cmp-3-Deoxy-D-Manno-Oct-2-Ulosonate:(Kdo)2-Lipid Iva 3-Deoxy-D-Manno-Oct-2-Ulosonate Transferase [(2->8) Glycosidic Bond-Forming] (EC 2.4.99.14), encoded by hor:Hore_18890 or aace:A0U92_05830 or hpj:jhp_0891 or hhl:Halha_2401.

Chloroalkane and chloroalkene degradation
- Ethyne + H2O + ATP + H+ + Reducedferredoxin ⇌ Ethylene + ADP + Phosphate + Oxidizedferredoxin in the cytosol. Reduced Ferredoxin:Acetylene Oxidoreductase (Atp-Hydrolysing) (EC 1.18.6.1), encoded by mka:MK1416 or cfm:BJL90_12460 or fva:FV113G1_32030.
- cis-3-Chloro-2-propene-1-ol + NAD ⇌ cis-3-Chloroallyl aldehyde + NADH + H+ in the cytosol. cis-3-Chloro-2-propene-1-ol:NAD+ oxidoreductase (EC 1.1.1.1), encoded by mbq:K668_01660 or hya:HY04AAS1_1631.

Cyanoamino acid metabolism
- Formamide + H2O → NH3 + Formate in the cytosol. Formamidase (EC 3.5.1.49), encoded by hpj:jhp_1159.
- L-3-Cyanoalanine + L-Glutamate ⇌ gamma-Glutamyl-beta-cyanoalanine + H2O in the cytosol. (5-Glutamyl)-peptide:amino-acid 5-glutamyltransferase (EC 2.3.2.2), encoded by hpj:jhp_1046.

molybdenum cofactor biosynthesis
- Molybdopterin + ATP ⇌ 5'-O-{[({[(5aR,8R,9aR)-2-amino-4-oxo-6-sulfanyl-7-sulfido-3,5,5a,8,9a,10-hexahydro-4H-pyrano[3,2-g]pteridin-8-yl]methoxy}phosphinato)oxy]phosphinato}adenosine + PPi in the cytosol. ATP:molybdopterin adenylyltransferase (EC 2.7.7.75), encoded by hpj:jhp_0735.
- Molybdate + H+ + 5'-O-{[({[(5aR,8R,9aR)-2-amino-4-oxo-6-sulfanyl-7-sulfido-3,5,5a,8,9a,10-hexahydro-4H-pyrano[3,2-g]pteridin-8-yl]methoxy}phosphinato)oxy]phosphinato}adenosine ⇌ Mo-molybdopterin + H2O + AMP in the cytosol. Adenylyl-Molybdopterin:Molybdate Molybdate Transferase (Amp-Forming) (EC 2.10.1.1), encoded by aai:AARI_04680 or hpj:jhp_0158.

Biosynthesis of ansamycins
- Aminofructose 6-phosphate + ribose-5-phosphate ⇌ Iminoerythrose 4-phosphate + Sedoheptulose7-phosphate in the cytosol. 1-deoxy-1-imino-D-erythrose 4-phosphate synthase (EC 2.2.1.1), encoded by hpj:jhp_0337.

Carbon fixation in photosynthetic organisms
- D-fructose-6-phosphate + Glyceraldehyde3-phosphate ⇌ D-Erythrose4-phosphate + D-Xylulose5-phosphate in the cytosol. Transketolase, Putative (EC 2.2.1.1), encoded by hpj:jhp_0337.
- Glycerone-phosphate + D-Erythrose4-phosphate ⇌ Sedoheptulose 1,7-bisphosphate in the cytosol. Sedoheptulose 1,7-Bisphosphate D-Glyceraldehyde-3-Phosphate-Lyase (EC 4.1.2.-, 4.1.2.13), encoded by hpj:jhp_0162.

Zeatin biosynthesis
- DMAPP + tRNA ⇌ tRNA containing 6-isopentenyladenosine + PPi in the cytosol. delta2-isopentenyl-diphosphate:tRNA isopentenyltransferase (EC 2.5.1.75), encoded by hpj:jhp_1310.

Sphingolipid metabolism
- Sulfatide + H2O ⇌ Cerebroside + Sulfate + H+ in the cytosol. Sulfatide sulfohydrolase (EC 3.1.6.1, 3.1.6.8), encoded by vir:X953_15095.

Steroid hormone biosynthesis
- Estrone 3-sulfate + H2O → Estrone + Sulfate + H+ in the cytosol. Estrone 3-sulfate sulfohydrolase (EC 3.1.6.1, 3.1.6.2), encoded by vir:X953_15095.

superpathway of (Kdo)2-lipid A biosynthesis
- D-Ribulose5-phosphate ⇌ D-Arabinose5-phosphate in the cytosol. D-Arabinose-5-Phosphate Aldose-Ketose-Isomerase (EC 5.3.1.13), encoded by hpj:jhp_1324.

Streptomycin biosynthesis
- D-Glucose + ATP ⇌ ADP + H+ + D-glucose-6-phosphate in the cytosol. Hexokinase (EC 2.7.1.1, 2.7.1.2), encoded by hpj:jhp_1029.
- L-Inositol + NAD ⇌ 2-Inosose + NADH + H+ in the cytosol. myo-Inositol:NAD+ 2-oxidoreductase (EC 1.1.1.18), encoded by brz:CFK38_02575.

D-Alanine metabolism
- L-Alanine ⇌ D-Alanine in the cytosol. ALAR (EC 5.1.1.1), encoded by hpj:jhp_0876.
- 2 D-Alanine + ATP → Ala-Ala + ADP + Phosphate + H+ in the cytosol. ALAALAr (EC 6.3.2.4), encoded by hpyb:HPOKI102_03365.

Fatty Acid Degradation
- 2 Acetyl-CoA ⇌ Acetoacetyl-CoA + CoA in the cytosol. Acetyl-Coa C-Acyltransferase, Putative / 3-Ketoacyl-Coa Thiolase, Putative (EC 2.3.1.9), encoded by heg:HPGAM_03600.
- 1-Alcohol + NAD ⇌ RCHO + NADH + H+ in the cytosol. primary_alcohol:NAD+ oxidoreductase (EC 1.1.1.1, 1.1.1.71), encoded by mbq:K668_01660 or hya:HY04AAS1_1631.

Fatty acid elongation
- Butyryl-CoA + Acetyl-CoA ⇌ 3-Oxohexanoyl-CoA + CoA in the cytosol. Acetyl-Coa C-Acyltransferase, Putative / 3-Ketoacyl-Coa Thiolase, Putative (EC 2.3.1.16, 2.3.1.9), encoded by heg:HPGAM_03600.

enterobacterial common antigen biosynthesis
- Undecaprenylphosphate + UDP-N-acetylglucosamine ⇌ Undecaprenyl diphospho N-acetyl-glucosamine + UMP in the cytosol. Udp-N-Acetyl-D-Glucosamine:Undecaprenyl-Phosphate N-Acetyl-D-Glucosamine Phosphotransferase (EC 2.7.8.33), encoded by hen:HPSNT_07930.

Limonene and pinene degradation
- Perillyl alcohol + NAD ⇌ Perillaldehyde + NADH + H+ in the cytosol. Perillyl-alcohol:NAD+ oxidoreductase (EC 1.1.1.144), encoded by ag:AAC25032.

Synthesis and degradation of ketone bodies
- HMG-CoA → Acetyl-CoA + Acetoacetate in the cytosol. (S)-3-Hydroxy-3-Methylglutaryl-Coa Acetoacetate-Lyase (Acetyl-Coa-Forming) (EC 4.1.3.4), no gene assigned.
- Acetoacetate + Succinyl-CoA ⇌ Succinate + Acetoacetyl-CoA in the cytosol. Succinyl-Coa:Acetoacetate Coa-Transferase (EC 2.8.3.5), encoded by hpj:jhp_0636 or bfv:C628_06315 or hpj:jhp_0637.

superpathway of seleno-compound metabolism
- O-Acetyl-L-serine + Selenide ⇌ Selenocysteine + Acetate in the cytosol. O3-Acetyl-L-serine acetate-lyase (adding hydrogen sulfide) (EC 2.5.1.47), encoded by hpj:jhp_0099.

Pentose and glucuronate interconversions
- Glucose-1-phosphate + UTP ⇌ PPi + UDP-glucose in the cytosol. GALU (EC 2.7.7.9), encoded by hpj:jhp_0591.

Glycosphingolipid biosynthesis - ganglio series
- GM2 + H2O ⇌ N-Acetyl-beta-D-galactosamine + GM3 in the cytosol. N-Acetyl-D-galactosaminyl-(N-acetylneuraminyl)-D-galactosyl-D- glucosylceramide N-acetylhexosaminohydrolase (EC 3.2.1.52), encoded by gdj:Gdia_1396.

beta-Alanine metabolism
- L-Aspartate + H+ → beta-Alanine + CO2 in the cytosol. L-Aspartate 1-Carboxy-Lyase (Beta-Alanine-Forming) (EC 4.1.1.11, 4.1.1.15), encoded by hey:MWE_1561 or hpj:jhp_0030.
- Pantoate + ATP + beta-Alanine → PPi + AMP + 2 H+ + PAN in the cytosol. Pantoate:Beta-Alanine Ligase (Amp-Forming) (EC 6.3.2.1), encoded by hpj:jhp_0006.

Styrene degradation
- Acrylamide + H2O → Acrylate + NH3 in the cytosol. Acrylamidase (EC 3.5.1.4), encoded by vei:Veis_0353 or hpj:jhp_0279.

Metabolism of xenobiotics by cytochrome P450
- Chloral hydrate + NADH + H+ ⇌ Trichloroethanol + H2O + NAD in the cytosol. Trichloroethanol:NAD+ oxidoreductase (EC 1.1.1.1), encoded by mbq:K668_01660 or hya:HY04AAS1_1631.

Naphthalene degradation
- (2-Naphthyl)methanol + NAD ⇌ 2-Naphthaldehyde + NADH + H+ in the cytosol. Alcohol:Nad+ Oxidoreductase (EC 1.1.1.1), encoded by mbq:K668_01660 or hya:HY04AAS1_1631.
- 1-Naphthalenemethanol + NAD ⇌ 1-Naphthaldehyde + NADH + H+ in the cytosol. 1-Hydroxymethylnaphthalene:Nad+ Oxidoreductase (EC 1.1.1.1), encoded by mbq:K668_01660 or hya:HY04AAS1_1631.

Tyrosine metabolism
- 3,4-Dihydroxymandelaldehyde + NADH + H+ ⇌ 3,4-Dihydroxyphenylethyleneglycol + NAD in the cytosol. 3,4-Dihydroxyphenylglycolaldehyde Reductase (EC 1.1.1.1), encoded by mbq:K668_01660 or hya:HY04AAS1_1631.

Retinol metabolism
- Retinol + NAD ⇌ Retinal + NADH + H+ in the cytosol. Retinol Dehydrogenase (EC 1.1.1.1, 1.1.1.105), encoded by mbq:K668_01660 or hya:HY04AAS1_1631.

Benzoate degradation
- 2-Hydroxymuconate ⇌ 4-Oxalocrotonate in the cytosol. 4-oxalocrotonate tautomerase (EC 5.3.2.-, 5.3.2.6), encoded by hpj:jhp_0858.

Xylene degradation
- 2-Hydroxy-5-methyl-cis,cis-muconate ⇌ 2-Oxo-5-methyl-cis-muconate in the cytosol. 2-Hydroxy-5-Methyl-Cis,Cis-Muconate 2-Oxo-5-Methyl-Cis-Muconate Isomerase (EC 5.3.2.-), encoded by hpj:jhp_0858.

base-degraded thiamine salvage
- NH3 + Toxopyrimidine → (4-amino-2-methylpyrimidin-5-yl)methanaminium + H2O + H+ in the cytosol. 4-amino-5-aminomethyl-2-methylpyrimidine aminohydrolase (EC 3.5.99.2), encoded by hpj:jhp_1207.

Arachidonic acid metabolism
- H2O + Lecithin ⇌ Arachidonate + 2-Lysolecithin in the cytosol. Phosphatidylcholine 2-acylhydrolase (EC 3.1.1.4), encoded by hpa:HPAG1_0475.

Linoleic acid metabolism
- H2O + Lecithin ⇌ Linoleate + 2-Lysolecithin in the cytosol. Phosphatidylcholine 2-acylhydrolase (EC 3.1.1.4), encoded by hpa:HPAG1_0475.

alpha-Linolenic acid metabolism
- H2O + Lecithin ⇌ Linolenate + 3-Lysolecithin in the cytosol. rxn07650 (EC 3.1.1.32), encoded by hpa:HPAG1_0475.
- H2O + Lecithin ⇌ Linolenate + 2-Lysolecithin in the cytosol. rxn07649 (EC 3.1.1.4), encoded by hpa:HPAG1_0475.

Biosynthesis of unsaturated fatty acids
- 3-Oxostearoyl-CoA + NADPH + H+ ⇌ 3-Hydroxystearoyl-CoA + NADP in the cytosol. rxn07573 (EC 1.1.1.-), encoded by pmx:PERMA_1399 or hpj:jhp_0508.

benzoyl-CoA degradation I (aerobic)
- Benzoyl-CoA + NADPH + O2 + H+ → 2,3-Dihydro-2,3-dihydroxybenzoyl-CoA + H2O + NADP in the cytosol. Benzoyl-Coa,Nadph:Oxygen Oxidoreductase (2,3-Hydroxylating) (EC 1.14.12.21, 1.14.13.208), encoded by ppk:U875_06790.

Galactose metabolism
- UDP-glucose ⇌ UDP-galactose in the cytosol. 4-epimerase (EC 5.1.3.2), encoded by hpj:jhp_1020.

trehalose degradation I (low osmolarity)
- H2O + Trehalose 6-phosphate ⇌ beta-D-Glucose + beta-D-Glucose 6-phosphate in the cytosol. R06113 (EC 3.2.1.122, 3.2.1.93), encoded by elp:P12B_c3817.

Phenylpropanoid biosynthesis
- 4-Coumarate + H+ → 4-Vinylphenol + CO2 in the cytosol. phenylacrylic acid decarboxylase (EC 4.1.1.-), encoded by hpj:jhp_1369.
- Caffeate + H+ → 3,4-Dihydroxystyrene + CO2 in the cytosol. rxn02415 (EC 4.1.1.-), encoded by hpj:jhp_1369.

S-methyl-5'-thioadenosine degradation III
- H2O + H+ + 5-Methylthioadenosine ⇌ 5'-Deoxy-5'-methylthioinosine + NH3 in the cytosol. S-Methyl-5'-Thioadenosine Amidohydrolase (EC 3.5.4.31), encoded by mig:Metig_0166.

lovastatin biosynthesis
- 11 NADPH + S-Adenosyl-L-methionine + Acetyl-CoA + 18 H+ + 8 Malonyl-CoA → Dihydromonacolin L + 6 H2O + 11 NADP + 9 CoA + 8 CO2 + S-Adenosyl-homocysteine in the cytosol. Acyl-Coa:Malonyl-Coa C-Acyltransferase (Decarboxylating, Oxoacyl- And Enoyl-Reducing, Thioester-Hydrolysing) (EC 2.3.1.161), no gene assigned.

superpathway of L-arginine, putrescine, and 4-aminobutanoate degradation
- ATP + L-Glutamate + Putrescine → ADP + Phosphate + H+ in the cytosol. rxn41010_c (EC 6.3.1.11), no gene assigned.

glycolate degradation II
- H+ + 6 Glycolate → 4 H2O + 2 CO2 + Acetate + 2 Succinate in the cytosol. RXN-1744, no gene assigned.

ethene and chloroethene degradation
- Malonate + CoM + NADP ⇌ 2-carboxyethyl-CoM + NADPH + CO2 in the cytosol. rxn42368_c (EC 1.8.1.5), no gene assigned.

superpathway of indole-3-acetate conjugate biosynthesis
- ATP + L-Leucine + Indoleacetate → PPi + AMP + H+ in the cytosol. rxn46381_c, no gene assigned.

superpathway of coenzyme A biosynthesis III (mammals)
- ADP + H+ → ATP + PAN in the cytosol. type III pantothenate kinase (EC 2.7.1.33), no gene assigned.

methanogenesis from H2 and CO2
- H4MPT → 5-Methyl-H4MPT + CoM in the cytosol. rxn45838_c (EC 2.1.1.86), no gene assigned.
- H+ + 5-Methyl-H4MPT + Oxidized-Factor-F420 ⇌ 5,10-Methylenetetrahydromethanopterin + Reduced-Factor-F420 in the cytosol. Methylene-H4Mpt Reductase (EC 1.5.98.2, 1.5.99.11), no gene assigned.

oleate biosynthesis III (cyanobacteria)
- Glycerol-3-phosphate + Stearoyl-[acyl-carrier protein] ⇌ 1-octadecanoyl-sn-glycerol 3-phosphate + ACP in the cytosol. glycerol-3-phosphate acyltransferase (C18:0), no gene assigned.

fatty acid biosynthesis (plant mitochondria)
- ATP + Malonate + ACP ⇌ PPi + AMP in the cytosol. rxn46786_c, no gene assigned.

superpathway of phospholipid biosynthesis I (bacteria)
- (2R)-2,3-bis(octadecanoyloxy)propyl phosphate + CTP ⇌ PPi + CDP-1,2-dioctadecanoylglycerol in the cytosol. Cytidine Diphosphoglyceride Pyrophosphorylase (EC 2.7.7.41), no gene assigned.

Steroid biosynthesis
- Squalene 2,3-oxide ⇌ Cycloartenol in the cytosol. (S)-2,3-Epoxysqualene mutase (cyclizing, cycloartenol-forming) (EC 5.4.99.8), no gene assigned.

nitrogen fixation I (ferredoxin)
- 8 Reduced-ferredoxins + 16 H2O + 16 ATP + N2 ⇌ 8 Oxidized-ferredoxins + 16 ADP + 16 Phosphate + 2 NH3 + 6 H+ + H2 in the cytosol. NITROGENASE-RXN (EC 1.18.6.1), no gene assigned.